One subsystem of Bdivergens1802A (maureencarey/paradigm), a genome-scale metabolic model of an organism or community that the file does not name: 10 reactions and 6 genes.
The model file names no subsystems; reactions are grouped by the subsystem or pathway that their identifiers have in BiGG, VMH, KEGG or MetaCyc, so a group may be only a fragment of its pathway.

- Farnesyl diphosphate + Isopentenyl diphosphate → Diphosphate + Trans,trans,cis-Geranylgeranyl diphosphate in the cytosol. Trans,trans,cis-geranylgeranyl diphosphate synthase (EC 2.5.1.-), encoded by Bdiv_019050-t42_1-p1.
- PP-Dol(-a1)GlcNAc + UDP-N-acetyl-D-glucosamine → PP-Dol(-a1)GlcNAc(4-b1)GlcNAc + H+ + UDP in the cytosol. UDP-GlcNAc:dolichyl-pyrophosphoryl-GlcNAc GlcNAc transferase, encoded by Bdiv_003540c-t42_1-p1.
- Asn X Ser FSLASH Thr l + PP-Dol(-a1)GlcNAc(4-b1)GlcNAc(4-b1)Man[(6-a1)Man[(6-a1)Man(2-a1)Man](3-a1)Man(2-a1)Man](3-a1)Man(2-a1)Man(2-a1)Man(3-a1)Glc(3-a1)Glc(2-a1)Glc → Asn(-b1)GlcNAc(4-b1)GlcNAc(4-b1)Man[(6-a1)Man[(6-a1)Man(2-a1)Man](3-a1)Man(2-a1)Man](3-a1)Man(2-a1)Man(2-a1)Man(3-a1)Glc(3-a1)Glc(2-a1)Glc + Dolichyl diphosphate + 3 H+ in the cytosol. Dolichyl-diphosphooligosaccharide-protein glycotransferase, encoded by Bdiv_030100-t42_1-p1 and Bdiv_036510-t42_1-p1.
- PP-Dol(-a1)GlcNAc(4-b1)GlcNAc(4-b1)Man + GDP-D-mannose → PP-Dol(-a1)GlcNAc(4-b1)GlcNAc(4-b1)Man(3-a1)Man + GDP + H+ in the cytosol. Alpha-1,3-mannosyltransferase (doldpglcnacglcnacmanman), encoded by Bdiv_030500-t42_1-p1.
- PP-Dol(-a1)GlcNAc(4-b1)GlcNAc(4-b1)Man(3-a1)Man + GDP-D-mannose → PP-Dol(-a1)GlcNAc(4-b1)GlcNAc(4-b1)Man[(6-a1)Man](3-a1)Man + GDP + H+ in the cytosol. Alpha-1,6-mannosyltransferase (doldpglcnacglcnacman(man)man), encoded by Bdiv_030500-t42_1-p1.
- PP-Dol(-a1)GlcNAc(4-b1)GlcNAc(4-b1)Man[(6-a1)Man](3-a1)Man + GDP-D-mannose → PP-Dol(-a1)GlcNAc(4-b1)GlcNAc(4-b1)Man[(6-a1)Man](3-a1)Man(2-a1)Man + GDP + H+ in the cytosol. Alpha-1,2-mannosyltransferase (doldpglcnacglcnacman(man)manman), encoded by Bdiv_030500-t42_1-p1.
- PP-Dol(-a1)GlcNAc(4-b1)GlcNAc(4-b1)Man[(6-a1)Man](3-a1)Man(2-a1)Man + GDP-D-mannose → PP-Dol(-a1)GlcNAc(4-b1)GlcNAc(4-b1)Man[(6-a1)Man](3-a1)Man(2-a1)Man(2-a1)Man + GDP + H+ in the cytosol. Alpha-1,2-mannosyltransferase (doldpglcnacglcnacman(man)manmanman), encoded by Bdiv_030500-t42_1-p1.
- PP-Dol(-a1)GlcNAc(4-b1)GlcNAc(4-b1)Man[(6-a1)Man[(6-a1)Man](3-a1)Man(2-a1)Man](3-a1)Man(2-a1)Man(2-a1)Man + Dolichyl phosphate D mannose → PP-Dol(-a1)GlcNAc(4-b1)GlcNAc(4-b1)Man[(6-a1)Man[(6-a1)Man(2-a1)Man](3-a1)Man(2-a1)Man](3-a1)Man(2-a1)Man(2-a1)Man + Dolichol phosphate C15H27O4P + H+ in the cytosol. Alpha-1,2-mannosyltransferase (doldpglcnacglcnacman(man(manman)manman)manmanman), encoded by Bdiv_030500-t42_1-p1.
- Dolichol phosphate C15H27O4P + GDP-D-mannose → Dolichyl phosphate D mannose + GDP in the cytosol. Dolichyl-phosphate beta-D-mannosyltransferase, encoded by Bdiv_016040-t42_1-p1.
- PP-Dol(-a1)GlcNAc(4-b1)GlcNAc(4-b1)Man[(6-a1)Man(3-a1)Man](3-a1)Man(2-a1)Man(2-a1)Man + Dolichyl phosphate D mannose → PP-Dol(-a1)GlcNAc(4-b1)GlcNAc(4-b1)Man[(6-a1)Man(3-a1)Man(2-a1)Man](3-a1)Man(2-a1)Man(2-a1)Man + Dolichol phosphate C15H27O4P + H+ in the cytosol. Alpha-1,2-mannosyltransferase (doldpglcnacglcnacman(manmanman)manmanman), encoded by Bdiv_030500-t42_1-p1.

Subsystem: N-Glycan biosynthesis